Inorganic Ion Transport and Metabolism in Bradyrhizobium elkanii WSM2783
Subsystem of EMBL GEMs Bradyrhizobium elkanii WSM2783, a genome-scale metabolic model of Bradyrhizobium elkanii WSM2783. It holds 42 reactions and 41 genes.
The model file names no subsystems; reactions are grouped by the subsystem or pathway that their identifiers have in BiGG, VMH, KEGG or MetaCyc, so a group may be only a fragment of its pathway.

1. Arsenate reductase, EC 1.20.4.1
   Arsenate + 2 Reduced glutathione → Arsenite + Oxidized glutathione + H2O  (cytosol)
   Genes: WP_080663881.1

2. Chloride transport out via proton antiport (2:1) (periplasm)
   H+ [cytosol] + 2 Chloride [periplasm] → 2 Chloride [cytosol] + H+ [periplasm]
   Genes: WP_028163792.1 or WP_080663912.1

3. Copper (Cu+2) ABC transporter (periplasm), EC 3.6.3.4
   ATP [cytosol] + Cu2+ [cytosol] + H2O [cytosol] → ADP [cytosol] + H+ [cytosol] + Phosphate [cytosol] + Cu2+ [periplasm]
   Genes: WP_051396649.1

4. FMNH2-dependent monooxygenase, EC 1.14.14.5
   Reduced FMN + Isethionic acid + O2 → FMN + Glycolaldehyde + H+ + H2O + Sulfite  (cytosol)
   Genes: WP_028165367.1

5. FMNH2-dependent monooxygenase (methanesulfonate), EC 1.14.14.5
   Reduced FMN + Methanesulfonate + O2 → Formaldehyde + FMN + H+ + H2O + Sulfite  (cytosol)
   Genes: WP_028165367.1

6. FMNH2-dependent monooxygenase (ethanesulfonate)
   Ethanesulfonate + Reduced FMN + O2 → Acetaldehyde + FMN + H+ + H2O + Sulfite  (cytosol)
   Genes: WP_028165367.1

7. FMNH2-dependent monooxygenase (butanesulfonate), EC 1.14.14.5
   Butanesulfonate + Reduced FMN + O2 → Butanal + FMN + H+ + H2O + Sulfite  (cytosol)
   Genes: WP_028165367.1

8. FMNH2-dependent monooxygenase (sulfoacetate)
   Reduced FMN + O2 + Sulfoacetate → FMN + Glyoxylate + H+ + H2O + Sulfite  (cytosol)
   Genes: WP_028165367.1

9. Iron (III) transport via ABC system (periplasm to cytoplasm), EC 3.6.3.30
   ATP [cytosol] + H2O [cytosol] + Fe3+ [periplasm] → ADP [cytosol] + Fe3+ [cytosol] + H+ [cytosol] + Phosphate [cytosol]
   Genes: WP_028167025.1 and WP_035691701.1 and WP_080663958.1

10. Enterochelin transport (secretion periplasm)
   Enterochelin [periplasm] + H+ [periplasm] → H+ [cytosol] + Enterochelin [extracellular space]
   Genes: WP_028163449.1 or WP_028165630.1

11. Mercury (Hg+2) ABC transporter (periplasm)
   ATP [cytosol] + H2O [cytosol] + Hg2+ [cytosol] → ADP [cytosol] + H+ [cytosol] + Phosphate [cytosol] + Hg2+ [periplasm]
   Genes: WP_051396649.1

12. Mercury (Hg+2) transport out via proton antiport (periplasm)
   Hg2+ [cytosol] + H+ [periplasm] → H+ [cytosol] + Hg2+ [periplasm]
   Genes: WP_028165403.1

13. Magnesium (+2) transport in via diffusion
   Magnesium [periplasm] → Magnesium [cytosol]
   Genes: WP_028168285.1

14. Magnesium (Mg+2) ABC transporter (ubtake, periplasm), EC 3.6.3.2
   ATP [cytosol] + H2O [cytosol] + Magnesium [periplasm] → ADP [cytosol] + H+ [cytosol] + Magnesium [cytosol] + Phosphate [cytosol]
   Genes: WP_028163008.1 or WP_035691675.1

15. Manganese (Mn+2) transport out via proton antiport (periplasm)
   Mn2+ [cytosol] + H+ [periplasm] → H+ [cytosol] + Mn2+ [periplasm]
   Genes: WP_028165403.1 or WP_051397021.1

16. Molybdate transport via ABC system (periplasm), EC 3.6.3.29
   ATP [cytosol] + H2O [cytosol] + Molybdate [periplasm] → ADP [cytosol] + H+ [cytosol] + Molybdate [cytosol] + Phosphate [cytosol]
   Genes: (WP_028163383.1 and WP_028163384.1 and WP_028163385.1) or (WP_028163384.1 and WP_028163385.1 and WP_063623463.1) or (WP_028165079.1 and WP_028165080.1 and WP_028165082.1 and WP_080663799.1)

17. Sodium transport out via proton antiport (cytoplasm to periplasm)
   Sodium [cytosol] + H+ [periplasm] → H+ [cytosol] + Sodium [periplasm]
   Genes: WP_028163380.1 or WP_028167488.1 or WP_035691370.1

18. Ammonia reversible transport (periplasm)
   Ammonium [periplasm] ⇌ Ammonium [cytosol]
   Genes: WP_028164750.1 or WP_051396708.1 (can also be spontaneous)

19. NO transport (diffusion)
   Nitric oxide [periplasm] ⇌ Nitric oxide [cytosol]
   Genes: none (spontaneous)

20. Phosphate reversible transport via symport (periplasm)
   H+ [periplasm] + Phosphate [periplasm] ⇌ H+ [cytosol] + Phosphate [cytosol]
   Genes: WP_028166036.1 or WP_028166206.1

21. Phosphate transport via ABC system (uptake, periplasm), EC 3.6.3.27
   ATP [cytosol] + H2O [cytosol] + Phosphate [periplasm] → ADP [cytosol] + H+ [cytosol] + 2 Phosphate [cytosol]
   Genes: WP_028163449.1 and WP_028163451.1 and WP_028163452.1 and WP_035689936.1

22. Salmochelin S4 Fe III transport via ABC system periplasm
   ATP [cytosol] + H2O [cytosol] + Salmochelin-S4-Fe-III [periplasm] → ADP [cytosol] + H+ [cytosol] + Phosphate [cytosol] + Salmochelin-S4-Fe-III [cytosol]

23. Salmochelin S4 Fe III reduction Fe III unloading
   Reduced riboflavin + 2 Salmochelin-S4-Fe-III → 2 Fe2+ + 2 H+ + Riboflavin + 2 Salmochelin-S4  (cytosol)

24. Iron (Fe+2) transport out via proton antiport (periplasm)
   Fe2+ [cytosol] + H+ [periplasm] → H+ [cytosol] + Fe2+ [periplasm]
   Genes: WP_028165403.1

25. Iron (II) transport via ABC system (periplasm)
   ATP [cytosol] + H2O [cytosol] + Fe2+ [periplasm] → ADP [cytosol] + Fe2+ [cytosol] + H+ [cytosol] + Phosphate [cytosol]
   Genes: WP_028168395.1

26. Salmochelin S4 transport secretion periplasm
   H+ [periplasm] + Salmochelin-S4 [periplasm] → H+ [cytosol] + Salmochelin-S4 [extracellular space]

27. Sulfate transport via ABC system (periplasm), EC 3.6.3.25
   ATP [cytosol] + H2O [cytosol] + Sulfate [periplasm] → ADP [cytosol] + H+ [cytosol] + Phosphate [cytosol] + Sulfate [cytosol]
   Genes: (WP_028163383.1 and WP_028163384.1 and WP_028163385.1) or (WP_028163384.1 and WP_028163385.1 and WP_063623463.1) or (WP_028165079.1 and WP_028165080.1 and WP_028165082.1 and WP_080663799.1)

28. Thiosulfate transport via ABC system (periplasm), EC 3.6.3.25
   ATP [cytosol] + H2O [cytosol] + Thiosulfate [periplasm] → ADP [cytosol] + H+ [cytosol] + Phosphate [cytosol] + Thiosulfate [cytosol]
   Genes: WP_028165079.1 and WP_028165080.1 and WP_028165082.1 and WP_080663799.1

29. Zinc (Zn+2) ABC transporter, efflux (periplasm), EC 3.6.3.5
   ATP [cytosol] + H2O [cytosol] + Zinc [cytosol] → ADP [cytosol] + H+ [cytosol] + Phosphate [cytosol] + Zinc [periplasm]
   Genes: WP_051396649.1

30. Zinc (Zn+2) transport out via proton antiport (periplasm)
   Zinc [cytosol] + H+ [periplasm] → H+ [cytosol] + Zinc [periplasm]
   Genes: WP_028165403.1 or WP_051397021.1

31. Cadmium (Cd+2) ABC transporter (periplasm), EC 3.6.3.46
   ATP [cytosol] + Cadmium [cytosol] + H2O [cytosol] → ADP [cytosol] + H+ [cytosol] + Phosphate [cytosol] + Cadmium [periplasm]
   Genes: WP_051396649.1

32. Cadmium (+2) transport in via permease (no H+)
   Cadmium [periplasm] → Cadmium [cytosol]

33. Cadmium (Cd+2) transport out via proton antiport (periplasm)
   Cadmium [cytosol] + H+ [periplasm] → H+ [cytosol] + Cadmium [periplasm]
   Genes: WP_028165403.1 or WP_051397021.1

34. Cobalt (Co+2) ABC transporter (periplasm)
   ATP [cytosol] + Co2+ [cytosol] + H2O [cytosol] → ADP [cytosol] + H+ [cytosol] + Phosphate [cytosol] + Co2+ [periplasm]
   Genes: WP_051396649.1

35. Cobalt transport in via permease (no H+)
   Co2+ [periplasm] → Co2+ [cytosol]
   Genes: WP_028168285.1

36. Cobalt (Co+2) transport out via proton antiport (periplasm)
   Co2+ [cytosol] + H+ [periplasm] → H+ [cytosol] + Co2+ [periplasm]
   Genes: WP_028165403.1 or WP_051397021.1

37. Potassium ABC transporter (periplasm), EC 3.6.3.12
   ATP [cytosol] + H2O [cytosol] + Potassium [periplasm] → ADP [cytosol] + H+ [cytosol] + Potassium [cytosol] + Phosphate [cytosol]
   Genes: WP_028166553.1 and WP_028166554.1 and WP_028166555.1

38. Potassium transport out via proton antiport (periplasm)
   Potassium [cytosol] + H+ [periplasm] → H+ [cytosol] + Potassium [periplasm]
   Genes: WP_028167488.1 or WP_028168393.1 or WP_028168954.1 or WP_035691370.1 or WP_051397228.1

39. Potassium transport in via proton symport (periplasm)
   H+ [periplasm] + Potassium [periplasm] → H+ [cytosol] + Potassium [cytosol]
   Genes: WP_028166501.1

40. Nickle (Ni+2) ABC transporter (periplasm), EC 3.6.3.24
   ATP [cytosol] + H2O [cytosol] + Nickel [cytosol] → ADP [cytosol] + H+ [cytosol] + Phosphate [cytosol] + Nickel [periplasm]
   Genes: WP_051396649.1

41. Nickel (+2) transport in via permease (no H+)
   Nickel [periplasm] → Nickel [cytosol]
   Genes: WP_028168285.1

42. Nickle (Ni+2) transport out via proton antiport (periplasm)
   Nickel [cytosol] + H+ [periplasm] → H+ [cytosol] + Nickel [periplasm]
   Genes: WP_028165403.1 or WP_051397021.1